AGORA 1.03 Acinetobacter calcoaceticus PHEA-2: Vitamin A metabolism
Organism: Acinetobacter calcoaceticus PHEA-2
3 reactions and 6 genes.

- beta-carotene + O2 → 2 All-trans-Retinal in the cytosol. Beta-Carotene Dioxygenase (EC 1.13.11.63, 1.14.99.36), encoded by g.3519.peg.2939.
- Water + Nicotinamide adenine dinucleotide + All-trans-Retinal → 2 proton + Nicotinamide adenine dinucleotide - reduced + all-trans-retinoate in the cytosol. Retinal Dehydrogenase (EC 1.2.1.36), encoded by g.3519.peg.132.
- Nicotinamide adenine dinucleotide + All-trans-Retinol ⇌ proton + Nicotinamide adenine dinucleotide - reduced + All-trans-Retinal in the cytosol. Retinol Dehydrogenase (All-Trans) (EC 1.1.1.1, 1.1.1.105), encoded by g.3519.peg.450 or g.3519.peg.1172 or g.3519.peg.2001 or g.3519.peg.727.

Genes: g.3519.peg.2939, g.3519.peg.132, g.3519.peg.450, g.3519.peg.1172, g.3519.peg.2001, g.3519.peg.727